One subsystem of bin_126 (David-Lee86/min-com-choc), a genome-scale metabolic model of an organism or community that the file does not name: 5 reactions and 2 genes.

1. RXN-20792
   a dodecanoyl-[acp] + α-Kdo-(2->4)-α-Kdo-(2->6)-lipid IVA (P. putida) → α-Kdo-(2->4)-α-Kdo-(2->6)-(lauroyl)-lipid IVA (P. putida) + a soluble [acyl-carrier protein]  (cytosol)
   Genes: (bin_126_contig2_1283252_1283644_+) or (bin_126_contig2_1283653_1284096_+)

2. RXN-20793
   a dodecanoyl-[acp] + α-Kdo-(2->4)-α-Kdo-(2->6)-(lauroyl)-lipid IVA (P. putida) → α-Kdo-(2->4)-α-Kdo-(2->6)-lipid A form C (P. putida) + a soluble [acyl-carrier protein]  (cytosol)

3. RXN-20794
   α-Kdo-(2->4)-α-Kdo-(2->6)-lipid A form C (P. putida) + H2O → α-Kdo-(2->4)-α-Kdo-(2->6)-lipid A form D (P. putida) + (3R)-3-hydroxydecanoate + H+  (cytosol)

4. LpxO
   α-Kdo-(2->4)-α-Kdo-(2->6)-lipid A form C (P. putida) + 2-oxoglutarate + dioxygen → α-Kdo-(2->4)-α-Kdo-(2->6)-lipid A form A (P. putida) + succinate + CO2  (cytosol)

5. RXN-20796
   α-Kdo-(2->4)-α-Kdo-(2->6)-lipid A form A (P. putida) + H2O → α-Kdo-(2->4)-α-Kdo-(2->6)-lipid A form B (P. putida) + (3R)-3-hydroxydecanoate + H+  (cytosol)

Subsystem: (Kdo)2-lipid A biosynthesis (P. putida)